Glycolysis/gluconeogenesis in Bacillus cereus VDM021
Subsystem of AGORA2 Bacillus cereus VDM021, a genome-scale metabolic model of Bacillus cereus VDM021, version 2.01. It holds 37 reactions and 62 genes.

1. 6-phospho-beta-glucosidase (6PHBG), EC 3.2.1.86
   H2O + Salicin 6-phosphate -> 2-(Hydroxymethyl)phenol + D-Glucose 6-phosphate  (cytosol)
   Genes: KOY_RS01315 or KOY_RS03280 or WP_016112867.1 or WP_016112556.1
   MetaNetX MNXR68225

2. alpha-D-Glucose 6-phosphate ketol-isomerase (G6PI), EC 5.3.1.9
   D-Glucose 6-phosphate <-> beta-D-glucose 6-phosphate  (cytosol)
   Genes: WP_016132381.1 or KOY_RS00020
   MetaNetX MNXR69084

3. beta-D-Glucose 6-phosphate ketol-isomerase (G6PI3), EC 5.3.1.9
   beta-D-glucose 6-phosphate <-> D-Fructose 6-phosphate  (cytosol)
   Genes: WP_016132381.1 or KOY_RS00020
   MetaNetX MNXR82946

4. Phosphofructokinase (PFK), EC 2.7.1.11
   ATP + D-Fructose 6-phosphate -> ADP + D-Fructose 1,6-bisphosphate + H+  (cytosol)
   Genes: 1085386.3.5189_22.peg
   MetaNetX MNXR102507

5. Fructose-Bisphosphate Aldolase (FBA), EC 4.1.2.13
   D-Fructose 1,6-bisphosphate <-> Dihydroxyacetone phosphate + Glyceraldehyde 3-phosphate  (cytosol)
   Genes: 1085386.3.453_5.peg
   Rhea 14732; KEGG R01068; MetaNetX MNXR99459

6. Triose-Phosphate Isomerase (TPI), EC 5.3.1.1
   Dihydroxyacetone phosphate <-> Glyceraldehyde 3-phosphate  (cytosol)
   Genes: 1085386.3.196_45.peg
   KEGG R01015; MetaNetX MNXR104918

7. glyceraldehyde-3-phosphate dehydrogenase (NADP+) irreversible (D_GLY3PRi)
   Glyceraldehyde 3-phosphate + H2O + NADP+ -> 3-Phospho-D-glycerate + 2 H+ + NADPH  (cytosol)
   Genes: KOY_RS18320

8. Phosphoglycerate Kinase (PGK), EC 2.7.2.3
   3-Phospho-D-glycerate + ATP <-> 3-Phospho-D-glyceroyl phosphate + ADP  (cytosol)
   Genes: 1085386.3.197_30.peg
   Rhea 14804; KEGG R01512; MetaNetX MNXR102538

9. Diphosphoglyceromutase (DPGM), EC 5.4.2.4
   3-Phospho-D-glyceroyl phosphate <-> 2,3-bisphosphonato-D-glycerate(5-) + H+  (cytosol)
   Genes: KOY_RS22520
   MetaNetX MNXR97765

10. Glyceraldehyde-3-Phosphate Dehydrogenase (GAPD), EC 1.2.1.12, 1.2.1.59
   Glyceraldehyde 3-phosphate + NAD+ + phosphate <-> 3-Phospho-D-glyceroyl phosphate + H+ + NADH  (cytosol)
   Genes: 1085386.3.198_11.peg
   Rhea 10303; KEGG R01061; MetaNetX MNXR100040

11. D-Glyceraldehyde-3-phosphate:NADP+ oxidoreductase(phosphorylating) (GAPD_NADP), EC 1.2.1.13, 1.2.1.59
   Glyceraldehyde 3-phosphate + NADP+ + phosphate <-> 3-Phospho-D-glyceroyl phosphate + H+ + NADPH  (cytosol)
   Genes: 1085386.3.3993_12.peg or 1085386.3.5172_15.peg
   MetaNetX MNXR50925

12. Phosphoglycerate Mutase (PGM), EC 5.4.2.1, 5.4.2.11, 5.4.2.12
   D-Glycerate 2-phosphate <-> 3-Phospho-D-glycerate  (cytosol)
   Genes: 1085386.3.195_34.peg or 1085386.3.2763_33.peg
   Rhea 15904; KEGG R01518; MetaNetX MNXR102547

13. Fructose-Bisphosphatase (FBP), EC 3.1.3.11
   D-Fructose 1,6-bisphosphate + H2O -> D-Fructose 6-phosphate + phosphate  (cytosol)
   Genes: 1085386.3.450_10.peg or 1085386.3.73_10.peg
   MetaNetX MNXR99465

14. Glucose-6-Phosphate Isomerase (PGI), EC 5.3.1.9
   D-Glucose 6-phosphate <-> D-Fructose 6-phosphate  (cytosol)
   Genes: 1085386.3.4_27.peg
   MetaNetX MNXR102535

15. Phosphoglucomutase (PGMT), EC 5.4.2.2, 5.4.2.5, 5.4.2.8
   D-Glucose 1-phosphate <-> D-Glucose 6-phosphate  (cytosol)
   Genes: WP_016116337.1 or WP_016132152.1
   KEGG R08639; MetaNetX MNXR102548

16. Salicin 6 phosphate glucohydrolase (6PHBG2), EC 3.2.1.86
   H2O + Salicin 6-phosphate -> 2-(Hydroxymethyl)phenol + beta-D-glucose 6-phosphate  (cytosol)
   Genes: (KOY_RS03280 or WP_016112867.1 or WP_016112556.1 or KOY_RS01315) or (WP_016112867.1 or KOY_RS03280 or WP_016112556.1 or KOY_RS01315)
   MetaNetX MNXR54928

17. Arbutin 6-phosphate glucohydrolase (AB6PGH), EC 3.2.1.86
   Arbutin 6-phosphate + H2O -> D-Glucose 6-phosphate + Hydroquinone  (cytosol)
   Genes: KOY_RS03280 or WP_016112867.1 or WP_016112556.1 or KOY_RS01315
   MetaNetX MNXR80352

18. Arbutin 6-phosphate glucohydrolase (AB6PGH2), EC 3.2.1.86
   Arbutin 6-phosphate + H2O -> beta-D-glucose 6-phosphate + Hydroquinone  (cytosol)
   Genes: (KOY_RS01315 or WP_016112867.1 or KOY_RS03280 or WP_016112556.1) or (KOY_RS01315 or KOY_RS03280 or WP_016112867.1 or WP_016112556.1)
   MetaNetX MNXR79708

19. alcohol dehydrogenase (ethanol) (ALCD2x), EC 1.1.1.1, 1.1.1.71
   Ethanol + NAD+ <-> Acetaldehyde + H+ + NADH  (cytosol)
   Genes: (KOY_RS22990 or KOY_RS23890) or (KOY_RS23890 or KOY_RS22990)
   Rhea 25293; KEGG R00754; MetaNetX MNXR95725

20. Aldehyde Dehydrogenase (Acetaldehyde, NAD) (ALDD2x), EC 1.2.1.3, 1.2.1.5
   Acetaldehyde + H2O + NAD+ -> Acetate + 2 H+ + NADH  (cytosol)
   Genes: WP_016115679.1 or KOY_RS17225 or WP_016132921.1 or KOY_RS06675 or WP_016113894.1 or KOY_RS18850
   Rhea 25297; KEGG R00710; MetaNetX MNXR95749

21. Acetyl Coenzyme A Synthetase (ACS), EC 6.2.1.1
   Acetate + ATP + CoA -> Acetyl-CoA + AMP + Diphosphate  (cytosol)
   Genes: KOY_RS24425
   Rhea 23179; KEGG R00235; MetaNetX MNXR95413

22. pyruvate dehydrogenase (dihydrolipoamide) reversible (PDHbr), EC 2.3.1.12
   S-Acetyldihydrolipoamide + CoA <-> Acetyl-CoA + dihydrolipoamide  (cytosol)
   Genes: KOY_RS21050
   MetaNetX MNXR55828

23. pyruvate dehydrogenase (dihydrolipoamide dehydrogenase) (PDHc), EC 1.8.1.4
   dihydrolipoamide + NAD+ -> H+ + lipoamide + NADH  (cytosol)
   Genes: KOY_RS22015 or KOY_RS21045
   MetaNetX MNXR55548

24. Thiamin diphosphate carboxylase (THMPPC)
   Acetaldehyde + Thiamine diphosphate <-> Hydroxy ethyl Thiamin diphosphate  (cytosol)
   Genes: KOY_RS09760 or KOY_RS09760
   MetaNetX MNXR73687

25. aldehyde dehydrogenase D glyceraldehyde NAD (ALDD8x)
   D-Glyceraldehyde + H2O + NAD+ -> D-glycerate + 2 H+ + NADH  (cytosol)
   Genes: KOY_RS18850 or WP_016113894.1 or KOY_RS06675 or KOY_RS17225 or WP_016132921.1 or WP_016115679.1

26. 6-phospho-beta-glucosidase (BGLA1), EC 3.2.1.86
   6-Phospho-beta-D-glucosyl-(1,4)-D-glucose + H2O -> D-Glucose 6-phosphate + D-glucose  (cytosol)
   Genes: (KOY_RS01315 or WP_016112556.1 or WP_016112867.1 or KOY_RS03280) or (WP_016112556.1 or KOY_RS03280 or WP_016112867.1 or KOY_RS01315)
   MetaNetX MNXR93692

27. aldose 1-epimerase (glucose), reversible (GALM1r), EC 5.1.3.3
   beta D-glucose <-> D-glucose  (cytosol)
   Genes: KOY_RS25500
   MetaNetX MNXR93728

28. Hexokinase (D-Glucose:ATP) (HEX1), EC 2.7.1.1, 2.7.1.2
   ATP + D-glucose -> ADP + D-Glucose 6-phosphate + H+  (cytosol)
   Genes: WP_016116334.1 or KOY_RS22500
   Rhea 17828; KEGG R00299; MetaNetX MNXR100612

29. Enolase (ENO), EC 4.2.1.11
   D-Glycerate 2-phosphate <-> H2O + Phosphoenolpyruvate  (cytosol)
   Genes: 1085386.3.194_3.peg
   Rhea 10167; KEGG R00658; MetaNetX MNXR97932

30. Pyruvate Kinase (PYK), EC 2.7.1.40
   ADP + H+ + Phosphoenolpyruvate -> ATP + Pyruvate  (cytosol)
   Genes: 1085386.3.4221_36.peg or 1085386.3.5188_36.peg
   Rhea 18160; KEGG R00200; MetaNetX MNXR103371

31. L-Lactate Dehydrogenase (LDH_L), EC 1.1.1.27
   L-lactate + NAD+ <-> H+ + NADH + Pyruvate  (cytosol)
   Genes: (WP_016112408.1 or KOY_RS09915 or WP_016116842.1 or WP_016131323.1 or KOY_RS00505 or KOY_RS26035) or (WP_016131323.1 or KOY_RS26035 or KOY_RS00505 or WP_016112408.1 or WP_016116842.1 or KOY_RS09915)
   Rhea 23447; KEGG R00703; MetaNetX MNXR101040

32. phosphoenolpyruvate synthase (PPS), EC 2.7.9.2
   ATP + H2O + Pyruvate -> AMP + 2 H+ + Phosphoenolpyruvate + phosphate  (cytosol)
   Genes: KOY_RS06305
   MetaNetX MNXR4414

33. fructose-1-phosphate kinase (FRUK), EC 2.7.1.56
   ATP + D-Fructose 1-phosphate -> ADP + D-Fructose 1,6-bisphosphate + H+  (cytosol)
   Genes: ((WP_016131849.1 or KOY_RS19645) and unknown gene) or (WP_016133320.1 or KOY_RS25510)
   MetaNetX MNXR2301

34. glucose-1-phosphate adenylyltransferase (GLGC), EC 2.7.7.27
   ATP + D-Glucose 1-phosphate + H+ -> ADP alpha-D-glucoside(2-) + Diphosphate  (cytosol)
   Genes: (WP_016116838.1 or WP_016116839.1 or KOY_RS26020) and KOY_RS26015
   MetaNetX MNXR33815

35. ATPD-glucose 6-phosphotransferase (HEXb), EC 2.7.1.1
   ATP + beta D-glucose -> ADP + beta-D-glucose 6-phosphate + H+  (cytosol)
   Genes: WP_016116334.1 or KOY_RS22500
   MetaNetX MNXR5673

36. 3-Phospho-D-erythronate hydro-lyase (PEHL)
   3-Phospho-D-erythronate <-> H2O + Phosphoenol-4-deoxy-3-tetrulosonate  (cytosol)
   Genes: KOY_RS25945

37. Phosphofructokinase (PFK_2), EC 2.7.1.11
   ATP + D-Tagatose 6-phosphate -> ADP + H+ + D-Tagatose 1,6-biphosphate  (cytosol)
   Genes: (unknown gene and (KOY_RS19645 or WP_016131849.1)) or KOY_RS24020 or (WP_016116862.1 or KOY_RS09425 or KOY_RS09430) or WP_016116904.1 or (KOY_RS25510 or WP_016133320.1)
   MetaNetX MNXR4173

Genes: KOY_RS01315, KOY_RS03280, WP_016112867.1, WP_016112556.1, KOY_RS24425, KOY_RS22990, KOY_RS23890, WP_016115679.1, KOY_RS17225, WP_016132921.1, KOY_RS06675, WP_016113894.1, KOY_RS18850, KOY_RS22520, KOY_RS18320, 1085386.3.194_3.peg, 1085386.3.453_5.peg, 1085386.3.450_10.peg, 1085386.3.73_10.peg, WP_016131849.1, KOY_RS19645, WP_016133320.1, KOY_RS25510, WP_016132381.1, KOY_RS00020, KOY_RS25500, 1085386.3.198_11.peg, 1085386.3.3993_12.peg, 1085386.3.5172_15.peg, WP_016116838.1, WP_016116839.1, KOY_RS26020, KOY_RS26015, WP_016116334.1, KOY_RS22500, WP_016112408.1, KOY_RS09915, WP_016116842.1, WP_016131323.1, KOY_RS00505, KOY_RS26035, KOY_RS21050, KOY_RS22015, KOY_RS21045, KOY_RS25945, 1085386.3.5189_22.peg, KOY_RS24020, WP_016116862.1, KOY_RS09425, KOY_RS09430, WP_016116904.1, 1085386.3.4_27.peg, 1085386.3.197_30.peg, 1085386.3.195_34.peg, 1085386.3.2763_33.peg, WP_016116337.1, WP_016132152.1, KOY_RS06305, 1085386.3.4221_36.peg, 1085386.3.5188_36.peg, KOY_RS09760, 1085386.3.196_45.peg